504 (emmaatlls/git_repository_emma): Pyrimidine metabolism
Organism: an organism or community that the file does not name
5 reactions and 3 genes.
The model file names no subsystems; reactions are grouped by the subsystem or pathway that their identifiers have in BiGG, VMH, KEGG or MetaCyc, so a group may be only a fragment of its pathway.

1. Beta-ureidopropionase (BUPN), EC 3.5.1.6
   N-Carbamoyl-beta-alanine + H2O + 2 H+ -> Beta-Alanine + CO2 + Ammonium  (cytosol)
   Genes: BJFLDI_03846
   Rhea 11184, 11185; KEGG R00905; MetaNetX MNXR96347

2. DCTP deaminase (DCTPD2), EC 3.5.4.13
   CTP + H2O + H+ -> Ammonium + UTP  (cytosol)
   Genes: BJFLDI_05224
   Rhea 30335, 30336; KEGG R00568; MetaNetX MNXR97202

3. Pyrimidine-nucleoside phosphorylase (cytosine) (PYNP1), EC 2.4.2.2
   Cytosine + Alpha-D-Ribose 1-phosphate <-> Cytidine + Phosphate  (cytosol)
   KEGG R02296; MetaNetX MNXR103376

4. ITP:cytidine 5'-phosphotransferase (ITCY), EC 2.7.1.48
   Cytidine + ITP -> CMP + H+ + IDP  (cytosol)
   Genes: BJFLDI_03848
   KEGG R00962; MetaNetX MNXR100885

5. Uridine kinase (ITP:Uridine) (URIK3), EC 2.7.1.48
   ITP + Uridine -> H+ + IDP + UMP  (cytosol)
   Genes: BJFLDI_03848
   KEGG R00970; MetaNetX MNXR105164

Genes: BJFLDI_03846, BJFLDI_05224, BJFLDI_03848